AGORA2 Haemophilus influenzae PittII: Glycolysis/gluconeogenesis
Organism: Haemophilus influenzae PittII
22 reactions and 21 genes.
Reactions are grouped by the subsystem they have in other AGORA2 strains.

- Acetate + ATP + CoA -> Acetyl-CoA + AMP + Diphosphate in the cytoplasm. Acetyl Coenzyme A Synthetase (EC 6.2.1.1), no gene assigned.
- S-Acetyldihydrolipoamide + CoA <-> Acetyl-CoA + dihydrolipoamide in the cytoplasm. pyruvate dehydrogenase (dihydrolipoamide) reversible (EC 2.3.1.12), encoded by CGSHIII_RS04190.
- dihydrolipoamide + NAD+ -> H+ + lipoamide + NADH in the cytoplasm. pyruvate dehydrogenase (dihydrolipoamide dehydrogenase) (EC 1.8.1.4), encoded by CGSHIII_RS04195 or CGSHIII_RS04195.
- D-Glycerate 2-phosphate <-> H2O + Phosphoenolpyruvate in the cytoplasm. Enolase (EC 4.2.1.11), encoded by 374933.4.165_3.peg.
- ADP + H+ + Phosphoenolpyruvate -> ATP + Pyruvate in the cytoplasm. Pyruvate Kinase (EC 2.7.1.40), encoded by 374933.4.1789_36.peg.
- L-lactate + NAD+ <-> H+ + NADH + Pyruvate in the cytoplasm. L-Lactate Dehydrogenase (EC 1.1.1.27), encoded by CGSHIII_RS01875.
- ATP + D-Fructose 1-phosphate -> ADP + D-Fructose 1,6-bisphosphate + H+ in the cytoplasm. fructose-1-phosphate kinase (EC 2.7.1.56), encoded by unknown gene and CGSHIII_RS06805.
- D-Fructose 1,6-bisphosphate <-> Dihydroxyacetone phosphate + Glyceraldehyde 3-phosphate in the cytoplasm. Fructose-Bisphosphate Aldolase (EC 4.1.2.13), encoded by 374933.4.487_5.peg.
- Dihydroxyacetone phosphate <-> Glyceraldehyde 3-phosphate in the cytoplasm. Triose-Phosphate Isomerase (EC 5.3.1.1), encoded by 374933.4.1351_45.peg.
- Glyceraldehyde 3-phosphate + NAD+ + phosphate <-> 3-Phospho-D-glyceroyl phosphate + H+ + NADH in the cytoplasm. Glyceraldehyde-3-Phosphate Dehydrogenase (EC 1.2.1.12, 1.2.1.59), encoded by 374933.4.1622_11.peg.
- 3-Phospho-D-glycerate + ATP <-> 3-Phospho-D-glyceroyl phosphate + ADP in the cytoplasm. Phosphoglycerate Kinase (EC 2.7.2.3), encoded by 374933.4.486_30.peg.
- D-Fructose 1,6-bisphosphate + H2O -> D-Fructose 6-phosphate + phosphate in the cytoplasm. Fructose-Bisphosphatase (EC 3.1.3.11), encoded by 374933.4.1177_8.peg or 374933.4.1340_10.peg.
- beta-D-glucose 6-phosphate <-> D-Fructose 6-phosphate in the cytoplasm. beta-D-Glucose 6-phosphate ketol-isomerase (EC 5.3.1.9), encoded by CGSHIII_RS01065.
- ATP + D-Fructose 6-phosphate -> ADP + D-Fructose 1,6-bisphosphate + H+ in the cytoplasm. Phosphofructokinase (EC 2.7.1.11), encoded by 374933.4.115_22.peg.
- D-Glucose 6-phosphate <-> D-Fructose 6-phosphate in the cytoplasm. Glucose-6-Phosphate Isomerase (EC 5.3.1.9), encoded by 374933.4.1793_27.peg.
- beta D-glucose <-> D-glucose in the cytoplasm. aldose 1-epimerase (glucose), reversible (EC 5.1.3.3), encoded by CGSHIII_RS05620 or CGSHIII_RS07985.
- ATP + D-glucose -> ADP + D-Glucose 6-phosphate + H+ in the cytoplasm. Hexokinase (D-Glucose:ATP) (EC 2.7.1.1, 2.7.1.2), no gene assigned.
- D-Glucose 6-phosphate <-> beta-D-glucose 6-phosphate in the cytoplasm. alpha-D-Glucose 6-phosphate ketol-isomerase (EC 5.3.1.9), encoded by CGSHIII_RS01065.
- D-Glucose 1-phosphate <-> D-Glucose 6-phosphate in the cytoplasm. Phosphoglucomutase (EC 5.4.2.2, 5.4.2.5, 5.4.2.8), no gene assigned.
- ATP + D-Glucose 1-phosphate + H+ -> ADP alpha-D-glucoside(2-) + Diphosphate in the cytoplasm. glucose-1-phosphate adenylyltransferase (EC 2.7.7.27), encoded by unknown gene and CGSHIII_RS04980.
- ATP + D-Tagatose 6-phosphate -> ADP + H+ + D-Tagatose 1,6-biphosphate in the cytoplasm. Phosphofructokinase (EC 2.7.1.11), encoded by (unknown gene and CGSHIII_RS06805) or CGSHIII_RS08785.
- D-Glycerate 2-phosphate <-> 3-Phospho-D-glycerate in the cytoplasm. Phosphoglycerate Mutase (EC 5.4.2.1, 5.4.2.11, 5.4.2.12), encoded by 374933.4.367_33.peg or 374933.4.368_33.peg.

Genes: 374933.4.165_3.peg, 374933.4.487_5.peg, 374933.4.1177_8.peg, 374933.4.1340_10.peg, CGSHIII_RS06805, CGSHIII_RS01065, CGSHIII_RS05620, CGSHIII_RS07985, 374933.4.1622_11.peg, CGSHIII_RS04980, CGSHIII_RS01875, CGSHIII_RS04190, CGSHIII_RS04195, 374933.4.115_22.peg, CGSHIII_RS08785, 374933.4.1793_27.peg, 374933.4.486_30.peg, 374933.4.367_33.peg, 374933.4.368_33.peg, 374933.4.1789_36.peg, 374933.4.1351_45.peg